AGORA2 Enterococcus faecium UAA944, a genome-scale metabolic model of Enterococcus faecium UAA944: subsystems with one or two reactions

Benzoate degradation
1. 4-oxalocrotonate tautomerase (2HMCOXT), EC 5.3.2.6
   2-Hydroxymuconate <-> 4-Oxalocrotonate  (cytosol)
   Genes: SKO_RS06735
2. 4-carboxymuconolactone decarboxylase (CMLDC), EC 4.1.1.44
   2-Carboxy-2,5-dihydro-5-oxofuran-2-acetate + H+ -> 5-Oxo-4,5-dihydrofuran-2-acetate + CO2  (cytosol)
   Genes: SKO_RS08900

Butanoate metabolism
1. acetolactate decarboxylase (ACLDC), EC 4.1.1.5
   (S)-2-Acetolactate + H+ -> (R)-Acetoin + CO2  (cytosol)
   Genes: SKO_RS08710
2. acetoin dehydrogenase complex (ACTNDH), EC 2.3.1.190
   (R)-Acetoin + CoA + NAD+ <-> Acetaldehyde + Acetyl-CoA + H+ + NADH  (cytosol)

Fatty acid oxidation
1. Acetyl Coenzyme A Acp Transacylase (ACOATA), EC 2.3.1.38
   acyl carrier protein + Acetyl-CoA <-> Acetyl-ACP + CoA  (cytosol)
   Genes: SKO_RS06625 and SKO_RS06645
2. Malonyl Coenzyme A-Acp Transacylase (MCOATA), EC 2.3.1.85
   acyl carrier protein + Malonyl-CoA <-> CoA + Malonyl-[acyl-carrier protein]  (cytosol)
   Genes: SKO_RS06635

Phosphonate and phosphinate metabolism
1. 2 aminoethylphosphonate pyruvate transaminase (AEPPT), EC 2.6.1.37
   (2-Aminoethyl)phosphonate + Pyruvate -> L-alanine + Phosphonoacetaldehyde  (cytosol)
   Genes: SKO_RS09080

Ascorbate and aldarate metabolism
1. L-ascorbate 6-phosphate lactonase (ASCBPL), EC 3.1.1.-
   L-ascorbate-6-phosphate + H2O -> 3-keto-L-gulonate-6-phosphate + H+  (cytosol)
   Genes: SKO_RS12220

Biotin metabolism
1. biotin-carboxyl-carrier-protein:carbon-dioxide ligase (ADP-forming) (BTNCLi)
   Holocarboxylase (biotin covalent bound to Lys residue of apoC) + ATP + Bicarbonate -> ADP + Carboxybiotin-carboxyl-carrier protein + H+ + phosphate  (cytosol)
   Genes: SKO_RS06660 and SKO_RS05530 and unknown gene and SKO_RS06650

Heme synthesis
1. Coproporphyrinogen Oxidase (O2 Required) (CPPPGO), EC 1.3.3.3
   Coproporphyrinogen III + 2 H+ + O2 -> 2 CO2 + 2 H2O + Protoporphyrinogen IX  (cytosol)
   Genes: SKO_RS09230

Nucleotide sugar metabolism
1. Glucose-1-Phosphate Thymidylyltransferase (G1PTT), EC 2.7.7.24
   dTTP + D-Glucose 1-phosphate + H+ -> dTDP-glucose(2-) + Diphosphate  (cytosol)
   Genes: SKO_RS14395
2. DTDPglucose 4, 6-Dehydratase (TDPGDH), EC 4.2.1.46
   dTDP-glucose(2-) -> dTDP-4-dehydro-6-deoxy-alpha-D-glucose(2-) + H2O  (cytosol)
   Genes: SKO_RS14405 or SKO_RS14470

Urea cycle
1. L-Glutamate 5-Semialdehyde Dehydratase (Spontaneous) (G5SADs)
   L-Glutamate 5-semialdehyde -> 1-Pyrroline-5-carboxylate + H2O + H+  (cytosol)
2. ornithine carbamoyltransferase (OCBT), EC 2.1.3.3
   Carbamoyl phosphate + Ornithine <-> L-citrulline + H+ + phosphate  (cytosol)
   Genes: 1157465.3.1948_21.peg

Heparan sulfate degradation
1. B-galactosidase (Lactulose) (GALASE_LACTL)
   H2O + Lactulose -> D-Fructose + D-Galactose  (cytosol)
   Genes: 1157465.3.2043_13.peg or 1157465.3.2044_14.peg

tRNA Charging
1. Glutamyl-tRNA synthetase (GLUTRS), EC 6.1.1.17
   ATP + L-glutamate + tRNA (Glu) -> AMP + L-Glutamyl-tRNA(Glu) + Diphosphate  (cytosol)
   Genes: SKO_RS06195

Miscellaneous
1. Carboxylic Acid Dissociation (H2CO3D), EC 4.2.1.1
   CO2 + H2O <-> H+ + Bicarbonate  (cytosol)

Histidine metabolism
1. histidinol-phosphatase (HISTP), EC 3.1.3.15
   H2O + L-Histidinol phosphate -> L-Histidinol + phosphate  (cytosol)
   Genes: 1157465.3.2684_11.peg or 1157465.3.280_11.peg

Selenoamino acid metabolism
1. Cystathionine Gamma-Lyase (HMR_7137), EC 4.4.1.1
   H2O + selenomethionine <-> 2-Oxobutanoate + Methaneselenol + Ammonium  (cytosol)
   Genes: 1157465.3.382.peg

Biosynthesis of siderophore group nonribosomal peptides
1. isochorismatase (ICHORT), EC 3.3.2.1
   H2O + Isochorismate -> 2,3-Dihydro-2,3-dihydroxybenzoate + Pyruvate  (cytosol)
   Genes: SKO_RS09870 or SKO_RS12650

Aminophosphonate metabolism
1. phosphonoacetaldehyde hydrolase (PACTH), EC 3.11.1.1
   H2O + Phosphonoacetaldehyde -> Acetaldehyde + phosphate  (cytosol)
   Genes: SKO_RS09075

Oxidative phosphorylation
1. Inorganic Diphosphatase (PPA), EC 3.6.1.1
   H2O + Diphosphate -> H+ + 2 phosphate  (cytosol)
   Genes: SKO_RS11620

Lipoate metabolism
1. RE1944 (RE1944C), EC 2.3.1.65
   ATP + Lipoate <-> lipoyl-AMP(1-) + Diphosphate  (cytosol)
   Genes: SKO_RS13745

Lipopolysaccharide biosynthesis
1. dTDP-4-dehydrorhamnose reductase, reversible (TDPDRRr), EC 1.1.1.133
   dTDP-4-dehydro-6-deoxy-L-mannose(2-) + H+ + NADPH <-> dTDP-L-rhamnose + NADP+  (cytosol)
   Genes: SKO_RS14410

Others
1. Peptide-methionine thioredoxin-disulfide S-oxidoreductase (TRDOXOX)
   H2O + Peptide-L-methionine + Oxidized thioredoxin <-> Peptide-L-methionine (R)-S-oxide + Reduced thioredoxin  (cytosol)
   Genes: SKO_RS04345

Sulfur metabolism
1. Thioredoxin reductase (EC 1.8.1.9) (TRDRr)
   H+ + NADPH + Oxidized thioredoxin <-> NADP+ + Reduced thioredoxin  (cytosol)
   Genes: SKO_RS16185 or SKO_RS08060

Unassigned
1. ATP:(R)-Glycerate 3-Phosphotransferase Ec:2.7.1.31 (r0339)
   ATP + D-glycerate -> 3-Phospho-D-glycerate + ADP + H+  (cytosol)
   Genes: SKO_RS09600 or SKO_RS13235 or SKO_RS05605